Tetrahydrobiopterin metabolism in Klebsiella pneumoniae KP 11
Subsystem of AGORA2 Klebsiella pneumoniae KP 11, a genome-scale metabolic model of Klebsiella pneumoniae KP 11, version 2.01. It holds 3 reactions and 2 genes.
Reactions are grouped by the subsystem they have in other AGORA2 strains.

- 6,7-dihydrobiopterin + proton + Nicotinamide adenine dinucleotide - reduced → Nicotinamide adenine dinucleotide + 5,6,7,8-tetrahydrobiopterin in the cytoplasm. 6, 7-Dihydropteridine Reductase (EC 1.5.1.34), encoded by HK52_RS17290.
- GTP + Water → 7,8-dihydroneopterin 3-triphosphate(4-) + Formate + proton in the cytoplasm. GTP Cyclohydrolase I (EC 3.5.4.16), encoded by 1284834.3.2509_1.peg.
- 6,7-dihydrobiopterin + proton + Nicotinamide adenine dinucleotide phosphate - reduced → Nicotinamide adenine dinucleotide phosphate + 5,6,7,8-tetrahydrobiopterin in the cytoplasm. NADPH:6, 7-Dihydropteridine Oxidoreductase Ec:1.5.1.34, encoded by HK52_RS17290.